AGORA2 Staphylococcus aureus HI013: Unassigned
Organism: Staphylococcus aureus HI013
5 reactions and 4 genes.

1. Propanoate:CoA ligase (AMP-forming) irreversible (r0318i)
   ATP + H+ + Propionate -> Propinol adenylate + Diphosphate  (cytosol)
   Genes: SWA_RS15460

2. Propinol Adenylate:Coa Ligase (AMP-Forming) Ec:6.2.1.17 Ec:6.2.1.1 (r0220)
   Propinol adenylate + CoA <-> AMP + H+ + Propanoyl-CoA  (cytosol)
   Genes: SWA_RS15460
   MetaNetX MNXR5630

3. ATP:(R)-Glycerate 3-Phosphotransferase Ec:2.7.1.31 (r0339)
   ATP + D-glycerate -> 3-Phospho-D-glycerate + ADP + H+  (cytosol)
   Genes: SWA_RS05595 or SWA_RS10680
   MetaNetX MNXR2756

4. Isocitrate:NADP+ Oxidoreductase (Decarboxylating) Ec:1.1.1.42 (r0422)
   Isocitrate + NADP+ <-> oxalatosuccinate(3-) + H+ + NADPH  (cytosol)
   Genes: SWA_RS15265
   KEGG R01899; MetaNetX MNXR105340

5. Oxalosuccinate:NADP+ Oxidoreductase (Decarboxylating) Ec:1.1.1.42 (r0082)
   oxalatosuccinate(3-) + H+ -> 2-Oxoglutarate + CO2  (cytosol)
   Genes: SWA_RS15265
   KEGG R00268; MetaNetX MNXR105305